Cell wall biosynthesis in Parvimonas micra ATCC 33270
Subsystem of Parvimonas micra ATCC 33270 (cgj-tang/MAMBO_MCMC_run), a genome-scale metabolic model of Parvimonas micra ATCC 33270. It holds 4 reactions and 6 genes.
The model file names no subsystems; reactions are grouped by the subsystem or pathway that their identifiers have in BiGG, VMH, KEGG or MetaCyc, so a group may be only a fragment of its pathway.

- 45 D-alanine + 45 ATP + Prenol-45n teichoic acid => 45 AMP + 45 H2O + 45 Diphosphate + Prenol-45n teichoic acid-alanine substituted in the cytosol. D-alanine-polyphosphoribitol ligase, encoded by 0000000.0.peg.1069 and 0000000.0.peg.1070 and 0000000.0.peg.1071.
- Glycerol 3-phosphate + fa6coa,Iso-C16:0 CoA Isohexadecanoyl-CoA <=> 1-hexadecanoyl-sn-glycerol 3-phosphate + CoA in the cytosol. Hexadecanoyl(palmitoyl)-glycerol-3-phosphate O-acyltransferase, encoded by 0000000.0.peg.1332 and 0000000.0.peg.301.
- Peptidoglycan polymer (n-1 subunits) + H+ + Undecaprenyl-diphospho-N-acetylmuramoyl-(N-acetylglucosamine)-L-ala-D-glu-meso-2,6-diaminopimeloyl-D-ala-D-ala => Peptidoglycan polymer (n subunits) + CO2 + Undecaprenyl diphosphate in the cytosol. Peptidoglycan subunit synthesis, encoded by 0000000.0.peg.306.
- Glycerol 3-phosphate + Tetradecanoyl-CoA (n-C14:0CoA) <=> 1-tetradecanoyl-sn-glycerol 3-phosphate + CoA in the cytosol. Tetradecanoyl-CoA(myristoyl)-glycerol-3-phosphate O-acyltransferase, encoded by 0000000.0.peg.1332 and 0000000.0.peg.301.

Genes: 0000000.0.peg.1069, 0000000.0.peg.1070, 0000000.0.peg.1071, 0000000.0.peg.1332, 0000000.0.peg.301, 0000000.0.peg.306